Glycolysis/Gluconeogenesis in Yarrowia lipolytica
Subsystem of Genome-scale model of Yarrowia lipolytica W29 (yhong075-sketch/iyali26_gem), a genome-scale metabolic model of Yarrowia lipolytica. It holds 27 reactions and 37 genes.

reaction | equation | compartment | EC | gene rule | PMID
acetyl-CoA synthetase nuclear | acetate + ATP + coenzyme A -> acetyl-CoA + AMP + diphosphate | nucleus | 6.2.1.1 | YALI1_F08845g [YALI1F08845g] | - Closed in the default model.
alcohol dehydrogenase (ethanol to acetaldehyde) | NAD + ethanol <-> NADH + acetaldehyde | cytoplasm | 1.1.1.1 | COBRAProtein119 [YALI1A15227g] or YALI1_A16292g [YALI1A16292g] or YALI1_D33961g [YALI1D33961g] or COBRAProtein122 [YALI1E09329g] or COBRAProtein123 [YALI1E21128g] | -
acetaldehyde condensation | 2 acetaldehyde -> (R)-acetoin | cytoplasm | - | YALI1_D12832g [YALI1D12832g] or YALI1_D08884g [YALI1D08884g] | -
aldehyde dehydrogenase (acetaldehyde, NADP) | H2O + NADP(+)_C21H28N7O17P3 + acetaldehyde -> H+_p+1 + NADPH + acetate | cytoplasm | 1.2.1.5, 1.2.1.4 | YALI1_C04093g [YALI1C04093g] or YALI1_D10197g [YALI1D10197g] or COBRAProtein147 [YALI1E00588g] or YALI1_F06858g [YALI1F06858g] | -
diphosphoglyceromutase | 1,3-bisphospho-D-glycerate <-> H+_p+1 + 2,3-bisphospho-D-glyceric acid | cytoplasm | 5.4.2.1, 5.4.2.4 | YALI1_B04138g [YALI1B04138g] | -
enolase | 2-phospho-D-glyceric acid + 3 H+_p+1 <-> H2O + phosphoenolpyruvate | cytoplasm | 4.2.1.11 | COBRAProtein296 [YALI1F22436g] | -
pyruvate kinase | phosphoenolpyruvate + ADP -> pyruvate + ATP | cytoplasm | 2.7.1.40 | COBRAProtein600 [YALI1F12842g] | -
pyruvate decarboxylase (acetoin-forming) | pyruvate + acetaldehyde -> carbon dioxide + (R)-acetoin | cytoplasm | 4.1.1.1 | YALI1_D12832g [YALI1D12832g] or YALI1_D08884g [YALI1D08884g] | -
fructose-bisphosphate aldolase | D-fructose 1,6-bisphosphate <-> dihydroxyacetone phosphate + glyceraldehyde 3-phosphate + 4 H+_p+1 | cytoplasm | 4.1.2.13 | COBRAProtein267 [YALI1E30886g] | -
glucose-6-phosphate isomerase | D-glucose 6-phosphate <-> D-fructose 6-phosphate + 2 H+_p+1 | cytoplasm | 5.3.1.9 | YALI1_F11049g [YALI1F11049g] | -
glyceraldehyde-3-phosphate dehydrogenase | phosphate + NAD + glyceraldehyde 3-phosphate <-> 2 H+_p+1 + NADH + 1,3-bisphospho-D-glycerate | cytoplasm | 1.2.1.12 | COBRAProtein378 [YALI1C08262g] | -
phosphofructokinase | ATP + D-fructose 6-phosphate + 2 H+_p+1 -> ADP + D-fructose 1,6-bisphosphate | cytoplasm | 2.7.1.11 | COBRAProtein563 [YALI1D20222g] | -
fructose-bisphosphatase | H2O + D-fructose 1,6-bisphosphate -> phosphate + D-fructose 6-phosphate + 2 H+_p+1 | cytoplasm | 3.1.3.11 | YALI1_A15925g [YALI1A15925g] | -
phosphoglycerate kinase | ADP + 1,3-bisphospho-D-glycerate + H+_p+1 <-> ATP + 3-phosphoglycerate | cytoplasm | 2.7.2.3 | COBRAProtein567 [YALI1D15424g] | -
phosphoglycerate mutase | 3-phosphoglycerate <-> 2-phospho-D-glyceric acid | cytoplasm | 5.4.2.1, 5.4.2.11, 5.4.2.12 | YALI1_B04138g [YALI1B04138g] | -
triose-phosphate isomerase | dihydroxyacetone phosphate <-> glyceraldehyde 3-phosphate | cytoplasm | 5.3.1.1 | COBRAProtein647 [YALI1F07847g] | -
D-glyceraldehyde-3-phosphate aldose-ketose-isomerase | glyceraldehyde 3-phosphate <-> Glyceron phosphate | cytoplasm | 5.3.1.1 | YALI1_F02481g [YALI1F02481g] or COBRAProtein647 [YALI1F07847g] | -
acetyl-CoA synthetase | coenzyme A + ATP + acetate -> acetyl-CoA + AMP + diphosphate | cytoplasm | 6.2.1.1 | YALI1_F08845g [YALI1F08845g] | -
acetaldehyde dehydrogenase | H2O + NAD + acetaldehyde -> NADH + acetate | cytoplasm | 1.2.1.3 | YALI1_C04093g [YALI1C04093g] or YALI1_D10197g [YALI1D10197g] or COBRAProtein147 [YALI1E00588g] or YALI1_F06858g [YALI1F06858g] | -
mitochondrial alcohol dehydrogenase | NADH + acetaldehyde <-> NAD + ethanol | mitochondria | - | YALI1_D02041g [YALI1D02041g] or YALI1_C08017g [YALI1C08017g] or COBRAProtein140 [YALI1E15452g] or COBRAProtein119 [YALI1A15227g] or YALI1_F32330g [YALI1F32330g] or YALI1_F11481g [YALI1F11481g] or YALI1_B11402g [YALI1B11402g] or YALI1_E23809g [YALI1E23809g] or YALI1_F37194g [YALI1F37194g] | -
aldehyde dehydrogenase (acetylaldehyde, NAD) | H2O + NAD + acetaldehyde -> NADH + acetate | mitochondria | 1.2.1.3, 1.2.1.5 | YALI1_C04093g [YALI1C04093g] or YALI1_D10197g [YALI1D10197g] or COBRAProtein147 [YALI1E00588g] or YALI1_F06858g [YALI1F06858g] | -
acetyl-CoA synthetase | ATP + coenzyme A + acetate -> AMP + acetyl-CoA + diphosphate | mitochondria | 6.2.1.1 | YALI1_F08845g [YALI1F08845g] | - Closed in the default model.
aldehyde dehydrogenase (acetylaldehyde, NADP) | H2O + NADP(+)_C21H28N7O17P3 + acetaldehyde -> H+_p+1 + NADPH + acetate | mitochondria | 1.2.1.5, 1.2.1.4 | YALI1_C04093g [YALI1C04093g] or YALI1_D10197g [YALI1D10197g] or COBRAProtein147 [YALI1E00588g] or YALI1_F06858g [YALI1F06858g] | -
hexokinase (D-glucose:ATP) | ATP + D-glucose -> ADP + D-glucose 6-phosphate | cytoplasm | 2.7.1.1, 2.7.1.- | COBRAProtein414 [YALI1B29133g] or YALI1_E18539g [YALI1E18539g] | -
phosphoglucomutase | D-glucose 6-phosphate <-> D-glucose 1-phosphate | cytoplasm | 5.4.2.2 | YALI1_E02616g [YALI1E02616g] | -
phosphoenolpyruvate carboxykinase | ATP + oxaloacetate -> carbon dioxide + phosphoenolpyruvate + ADP | cytoplasm | 4.1.1.49 | YALI1_C24367g [YALI1C24367g] | -
Acetaldehyde:NAD+ oxidoreductase | H2O + NAD + acetaldehyde -> NADH + acetate | mitochondria | 1.2.1.3, 1.2.1.5 | YALI1_B02194g [YALI1B02194g] or YALI1_C04093g [YALI1C04093g] or COBRAProtein147 [YALI1E00588g] or YALI1_F31215g [YALI1F31215g] | -

Genes: YALI1_D12832g, YALI1_D08884g, YALI1_F08845g, COBRAProtein119, YALI1_A16292g, YALI1_D33961g, COBRAProtein122, COBRAProtein123, YALI1_D02041g, YALI1_C08017g, COBRAProtein140, YALI1_F32330g, YALI1_F11481g, YALI1_B11402g, YALI1_E23809g, YALI1_F37194g, YALI1_C04093g, YALI1_D10197g, COBRAProtein147, YALI1_F06858g, YALI1_B04138g, COBRAProtein296, YALI1_A15925g, COBRAProtein267, YALI1_F11049g, COBRAProtein378, COBRAProtein414, YALI1_E18539g, YALI1_C24367g, COBRAProtein563, YALI1_E02616g, COBRAProtein567, COBRAProtein600, COBRAProtein647, YALI1_B02194g, YALI1_F31215g, YALI1_F02481g